Aspergillus_nidulans.ASM1142v1-M--35.009554676422326 (zoey-rw/soil_microbe_GEMs): Cysteine and methionine metabolism
Organism: an organism or community that the file does not name
5 reactions and 4 genes.
The model file names no subsystems; reactions are grouped by the subsystem or pathway that their identifiers have in BiGG, VMH, KEGG or MetaCyc, so a group may be only a fragment of its pathway.

- L-methionine zwitterion + (6S)-5,6,7,8-tetrahydrofolate <-> 5-methyltetrahydrofolate(2-) + L-homocysteine zwitterion in the cytosol. 5-Methyltetrahydrofolate:L-homocysteine S-methyltransferase (2.1.1.13), no gene assigned. KEGG R00946.
- S-adenosyl-L-homocysteine zwitterion + H2O + H+ <-> adenosine + L-homocysteine zwitterion in the cytosol. S-Adenosyl-L-homocysteine hydrolase (3.3.1.1), encoded by CBF87833. KEGG R00192.
- acetyl-CoA(4-) + L-serine zwitterion -> O-acetyl-L-serine zwitterion + coenzyme A(4-) in the cytosol. acetyl-CoA:L-serine O-acetyltransferase (2.3.1.30), no gene assigned. KEGG R00586.
- O-acetyl-L-serine zwitterion + hydrogen sulfide -> acetate + L-cysteine zwitterion + H+ in the cytosol. O3-acetyl-L-serine:hydrogen-sulfide 2-amino-2-carboxyethyltransferase O3-acetyl-L-serine acetate-lyase (adding hydrogen sulfide) (2.5.1.47|2.5.1.65), encoded by CBF74263 or CBF85019. KEGG R00897.
- L-serine zwitterion <-> dehydroalanine + H2O in the cytosol. L-serine hydro-lyase (4.3.1.17), encoded by CBF75209. KEGG R00590.

Genes: CBF74263, CBF85019, CBF87833, CBF75209